# Sulfur cycle - Mycobacteroides chelonae
KEGG pathway mche01320
Organism: Mycobacteroides chelonae (Prokaryotes > Bacteria > Actinomycetota > Mycobacteroides)
Projected from a reference pathway through KEGG orthologs, so not all of it need apply to this organism.
Only part of this genome's gene assignments is listed here.
Class: Pathway map

Sulfur is one of the six most common chemical elements CHNOPS that constitute living organisms. This map shows a biogeochemical cycle of sulfur compounds and how different microorganisms are responsible for chemical transformations under different environments including atmospheric, hydrospheric and lithospheric environments. Details of chemical reactions and responsible enzymes are shown in map00920 for Sulfur metabolism. Here chemical transformations are represented by KEGG modules, including sulfur reduction from elemental sulfur to hydrogen sulfide by sulfur-reducing bacteria and archaea, sulfide oxidation from hydrogen sulfide to elemental sulfur by sulfur-oxidizing phototrophs, sulfur oxidataion from thiosulfate to sulfate by sulfur-oxidizing chemotrophs, dissimilatory sulfate reduction by sulfate-reducing bacteria and archaea, and assimilatory sulfate reduction by both prokaryotes and eukaryotes excluding animals.

## Assimilatory sulfate reduction, sulfate => H2S (module M00176, complete in this genome)
Step 1: Sulfate => Adenylyl sulfate. ATP + Sulfate <=> Diphosphate + Adenylyl sulfate (R00529, EC 2.7.7.4). Catalysed by bifunctional enzyme CysN/CysC: BB28_21530; sulfate adenylyltransferase subunit 1: BB28_09030; sulfate adenylyltransferase subunit 2: BB28_08390, BB28_09035, BB28_21525.
Step 2: Adenylyl sulfate => 3'-Phosphoadenylyl sulfate. ATP + Adenylyl sulfate <=> ADP + 3'-Phosphoadenylyl sulfate (R00509, EC 2.7.1.25). Catalysed by bifunctional enzyme CysN/CysC: BB28_21530.
Step 3: 3'-Phosphoadenylyl sulfate => Sulfite. Thioredoxin + 3'-Phosphoadenylyl sulfate <=> Thioredoxin disulfide + Sulfite + Adenosine 3',5'-bisphosphate (R02021, EC 1.8.4.8). Catalysed by phosphoadenosine phosphosulfate reductase: BB28_09040.
Step 4: Sulfite => Hydrogen sulfide. Hydrogen sulfide + 6 Oxidized ferredoxin + 3 H2O <=> Sulfite + 6 Reduced ferredoxin + 6 H+ (R00859, EC 1.8.7.1). Catalysed by sulfite reductase (ferredoxin): BB28_09045.

## Further reactions
- Hydrogen sulfide => L-Cysteine. O-Acetyl-L-serine + Hydrogen sulfide <=> L-Cysteine + Acetate (R00897, EC 2.5.1.47). Catalysed by cysteine synthase: BB28_02035.

## Modules complete in this genome
- Assimilatory sulfate reduction, sulfate => H2S (M00176)
